Cardiolipin Biosynthesis CL(22:5(7Z,10Z,13Z,16Z,19Z)/22:6(4Z,7Z,10Z,13Z,16Z,19Z)/14:0/16:0) (SMP0287701)

Organism: Homo sapiens
Category: Metabolite Pathway / Metabolic

Description
Cardiolipin (CL) is an important component of the inner mitochondrial membrane where it constitutes about 20% of the total lipid composition. It is essential for the optimal function of numerous enzymes that are involved in mitochondrial energy metabolism (Wikipedia). Cardiolipin biosynthesis occurs mainly in the mitochondria, but there also exists an alternative synthesis route for CDP-diacylglycerol that takes place in the endoplasmic reticulum. This second route may supplement this pathway. All membrane-localized enzymes are coloured dark green in the image. First, dihydroxyacetone phosphate (or glycerone phosphate) from glycolysis is used by the cytosolic enzyme glycerol-3-phosphate dehydrogenase [NAD(+)] to synthesize sn-glycerol 3-phosphate. Second, the mitochondrial outer membrane enzyme glycerol-3-phosphate acyltransferase esterifies an acyl-group to the sn-1 position of sn-glycerol 3-phosphate to form 1-acyl-sn-glycerol 3-phosphate (lysophosphatidic acid or LPA). Third, the enzyme 1-acyl-sn-glycerol-3-phosphate acyltransferase converts LPA into phosphatidic acid (PA or 1,2-diacyl-sn-glycerol 3-phosphate) by esterifying an acyl-group to the sn-2 position of the glycerol backbone. PA is then transferred to the inner mitochondrial membrane to continue cardiolipin synthesis. Fourth, magnesium-dependent phosphatidate cytidylyltransferase catalyzes the conversion of PA into CDP-diacylglycerol. Fifth, CDP-diacylglycerol--glycerol-3-phosphate 3-phosphatidyltransferase synthesizes phosphatidylglycerophosphate (PGP). Sixth, phosphatidylglycerophosphatase and protein-tyrosine phosphatase dephosphorylates PGP to form phosphatidylglycerol (PG). Last, cardiolipin synthase catalyzes the synthesis of cardiolipin by transferring a phosphatidyl group from a second CDP-diacylglycerol to PG. It requires a divalent metal cation cofactor.

Reactions among these elements
1. Dihydroxyacetone phosphate + NADH => Glycerol 3-phosphate + NAD; catalysed by Glycerol-3-phosphate dehydrogenase [NAD(+)], cytoplasmic (GPD1)
2. Clupanodonoyl-CoA + Glycerol 3-phosphate => Coenzyme A + LysoPA(22:5(7Z,10Z,13Z,16Z,19Z)/0:0); catalysed by Glycerol-3-phosphate acyltransferase (GPAM)
3. LysoPA(22:5(7Z,10Z,13Z,16Z,19Z)/0:0) + Docosahexaenoyl-CoA => PA(22:5(7Z,10Z,13Z,16Z,19Z)/22:6(4Z,7Z,10Z,13Z,16Z,19Z)) + Coenzyme A; catalysed by 1-Acyl-sn-glycerol-3-phosphate acyltransferase epsilon (AGPAT5)
4. Cytidine triphosphate + PA(22:5(7Z,10Z,13Z,16Z,19Z)/22:6(4Z,7Z,10Z,13Z,16Z,19Z)) => Pyrophosphate + CDP-DG(22:5(7Z,10Z,13Z,16Z,19Z)/22:6(4Z,7Z,10Z,13Z,16Z,19Z)); catalysed by Phosphatidate cytidylyltransferase 2 (CDS2)
5. CDP-DG(22:5(7Z,10Z,13Z,16Z,19Z)/22:6(4Z,7Z,10Z,13Z,16Z,19Z)) + Glycerol 3-phosphate => PGP(22:5(7Z,10Z,13Z,16Z,19Z)/22:6(4Z,7Z,10Z,13Z,16Z,19Z)) + Cytidine monophosphate; catalysed by CDP-diacylglycerol--glycerol-3-phosphate 3-phosphatidyltransferase, mitochondrial (PGS1)

Proteins
Glycerol-3-phosphate dehydrogenase [NAD(+)], cytoplasmic (GPD1, P21695); 1-Acyl-sn-glycerol-3-phosphate acyltransferase epsilon (AGPAT5, Q9NUQ2); Phosphatidate cytidylyltransferase 2 (CDS2, O95674); CDP-diacylglycerol--glycerol-3-phosphate 3-phosphatidyltransferase, mitochondrial (PGS1, Q32NB8); Phosphatidylglycerophosphatase and protein-tyrosine phosphatase 1 (PTPMT1, Q8WUK0); Cardiolipin synthase (CRLS1, Q9UJA2); Glycerol-3-phosphate acyltransferase

Genes in the diagram
GPAM

Metabolites
CDP-DG(14:0/16:0); CDP-DG(22:5(7Z,10Z,13Z,16Z,19Z)/22:6(4Z,7Z,10Z,13Z,16Z,19Z)); Clupanodonoyl-CoA; Coenzyme A; Cytidine monophosphate; Cytidine triphosphate; Dihydroxyacetone phosphate; Docosahexaenoyl-CoA; Glycerol 3-phosphate; Hydrogen Ion; LysoPA(22:5(7Z,10Z,13Z,16Z,19Z)/0:0); NAD; NADH; PA(22:5(7Z,10Z,13Z,16Z,19Z)/22:6(4Z,7Z,10Z,13Z,16Z,19Z)); PG(16:0/16:0); PGP(22:5(7Z,10Z,13Z,16Z,19Z)/22:6(4Z,7Z,10Z,13Z,16Z,19Z)); Phosphate; Pyrophosphate; Water

References
PMID 16678169, PMID 21173190, PMID 22409430, PMID 16460752, PMID 24549054, PMID 7772607, PMID 14702039, PMID 17974005